One subsystem of 39777.0 (lanl/friendlyNets), a genome-scale metabolic model of Veillonella atypica: 7 reactions and 5 genes.
The model file names no subsystems; reactions are grouped by the subsystem or pathway that their identifiers have in BiGG, VMH, KEGG or MetaCyc, so a group may be only a fragment of its pathway.

1. Biotin:CoA ligase (AMP-forming), EC 6.2.1.11, 6.3.4.10, 6.3.4.11
   BIOT + ATP -> PPi + Biotinyl-5-AMP  (cytosol)
   Genes: O3598_RS08215

2. Biotinyl-5'-AMP:apo-[carboxylase] ligase (AMP-forming), EC 6.3.4.10, 6.3.4.11, 6.3.4.15
   Biotinyl-5-AMP + Apo-[carboxylase] <-> AMP + H+ + Holo-[carboxylase]  (cytosol)
   Genes: O3598_RS08215

3. 6-Carboxyhyxanoate:CoA ligase (AMP-forming), EC 6.2.1.14
   Pimelate + ATP + CoA -> Pimeloyl-CoA + PPi + AMP + H+  (cytosol)
   Genes: WP_156931291.1

4. 6-Carboxyhexanoyl-CoA:L-alanine C-carboxyhexanoyltransferase (decarboxylating), EC 2.3.1.47
   L-Alanine + H+ + Pimeloyl-CoA -> CoA + CO2 + 8-Amino-7-oxononanoate  (cytosol)
   Genes: WP_156931290.1

5. S-Adenosyl-L-methionine:8-amino-7-oxononanoate aminotransferase, EC 2.6.1.62
   8-Amino-7-oxononanoate + S-Adenosyl-L-methionine <-> 7-8-Diaminononanoate + S-Adenosyl-4-methylthio-2-oxobutanoate  (cytosol)
   Genes: WP_156931888.1

6. 7,8-Diaminononanoate:carbon-dioxide cyclo-ligase, EC 6.3.3.3
   ATP + CO2 + 7-8-Diaminononanoate -> Dethiobiotin + ADP + Phosphate + 3 H+  (cytosol)
   Genes: WP_156930890.1

7. RXN-11484, EC 2.3.1.47
   7-Hydroxy-7-oxoheptanoyl-[acyl-carrier protein] + L-Alanine + H+ -> CO2 + 8-Amino-7-oxononanoate + ACP  (cytosol)
   Genes: WP_156931290.1

Subsystem: Biotin metabolism